Transport, extracellular in Bacillus thuringiensis HD 789 (part 2 of 2)
Subsystem of AGORA2 Bacillus thuringiensis HD 789, a genome-scale metabolic model of Bacillus thuringiensis HD 789, version 2.01. It holds 192 reactions and 225 genes.

reaction | equation | compartment | EC | gene rule | PMID
Glycyl-L-glutamate transport via ABC system | ATP [cytosol] + Glycyl-L-glutamate [extracellular space] + H2O [cytosol] => ADP [cytosol] + Glycyl-L-glutamate [cytosol] + H+ [cytosol] + phosphate [cytosol] | several | - | (BTF1_RS02270 or BTF1_RS26695 or BTF1_RS26860 or BTF1_RS03700) or (BTF1_RS03690 or BTF1_RS26685 or BTF1_RS26850 or BTF1_RS02260 or BTF1_RS01840 or BTF1_RS08530) or (BTF1_RS02265 or BTF1_RS26855 or BTF1_RS03695 or BTF1_RS26690) or (BTF1_RS26715 or BTF1_RS11585 or BTF1_RS03680 or BTF1_RS33715 or BTF1_RS26840 or BTF1_RS02250 or BTF1_RS15630 or BTF1_RS26700 or BTF1_RS03710 or BTF1_RS15620 or BTF1_RS07485 or BTF1_RS06710 or BTF1_RS26720 or BTF1_RS15625 or BTF1_RS11750) | -
Transport of Glycylleucine by the Apical Pept1 Amino Acid Transporters | Glycylleucine [extracellular space] + H+ [extracellular space] => Glycylleucine [cytosol] + H+ [cytosol] | several | - | (BTF1_RS26695 or BTF1_RS03700 or BTF1_RS26860 or BTF1_RS02270) or (BTF1_RS03690 or BTF1_RS26850 or BTF1_RS01840 or BTF1_RS26685 or BTF1_RS02260 or BTF1_RS08530) or (BTF1_RS26690 or BTF1_RS26855 or BTF1_RS03695 or BTF1_RS02265) or (BTF1_RS15620 or BTF1_RS03710 or BTF1_RS15630 or BTF1_RS26700 or BTF1_RS11750 or BTF1_RS15625 or BTF1_RS06710 or BTF1_RS26720 or BTF1_RS07485 or BTF1_RS03680 or BTF1_RS11585 or BTF1_RS26715 or BTF1_RS02250 or BTF1_RS26840 or BTF1_RS33715) | -
Glycyl-L-methionine transport via ABC system | ATP [cytosol] + Glycyl-L-methionine [extracellular space] + H2O [cytosol] => ADP [cytosol] + Glycyl-L-methionine [cytosol] + H+ [cytosol] + phosphate [cytosol] | several | - | (BTF1_RS03700 or BTF1_RS26860 or BTF1_RS26695 or BTF1_RS02270) or (BTF1_RS08530 or BTF1_RS26685 or BTF1_RS26850 or BTF1_RS01840 or BTF1_RS02260 or BTF1_RS03690) or (BTF1_RS03695 or BTF1_RS26855 or BTF1_RS26690 or BTF1_RS02265) or (BTF1_RS26700 or BTF1_RS15630 or BTF1_RS03710 or BTF1_RS15620 or BTF1_RS07485 or BTF1_RS26720 or BTF1_RS06710 or BTF1_RS15625 or BTF1_RS11750 or BTF1_RS26715 or BTF1_RS11585 or BTF1_RS03680 or BTF1_RS26840 or BTF1_RS33715 or BTF1_RS02250) | -
Glycyl-L-phenylalanine transport via ABC system | ATP [cytosol] + Glycylphenylalanine [extracellular space] + H2O [cytosol] => ADP [cytosol] + Glycylphenylalanine [cytosol] + H+ [cytosol] + phosphate [cytosol] | several | - | (BTF1_RS26695 or BTF1_RS26860 or BTF1_RS03700 or BTF1_RS02270) or (BTF1_RS26850 or BTF1_RS26685 or BTF1_RS02260 or BTF1_RS01840 or BTF1_RS03690 or BTF1_RS08530) or (BTF1_RS26690 or BTF1_RS26855 or BTF1_RS03695 or BTF1_RS02265) or (BTF1_RS02250 or BTF1_RS26840 or BTF1_RS33715 or BTF1_RS03680 or BTF1_RS11585 or BTF1_RS26715 or BTF1_RS11750 or BTF1_RS15625 or BTF1_RS26720 or BTF1_RS06710 or BTF1_RS07485 or BTF1_RS15620 or BTF1_RS03710 or BTF1_RS15630 or BTF1_RS26700) | -
Glycyl-L-proline transport via ABC system | ATP [cytosol] + Glycylproline [extracellular space] + H2O [cytosol] => ADP [cytosol] + Glycylproline [cytosol] + H+ [cytosol] + phosphate [cytosol] | several | - | (BTF1_RS02270 or BTF1_RS03700 or BTF1_RS26860 or BTF1_RS26695) or (BTF1_RS08530 or BTF1_RS26685 or BTF1_RS26850 or BTF1_RS01840 or BTF1_RS02260 or BTF1_RS03690) or (BTF1_RS26855 or BTF1_RS03695 or BTF1_RS26690 or BTF1_RS02265) or (BTF1_RS11750 or BTF1_RS15625 or BTF1_RS06710 or BTF1_RS26720 or BTF1_RS07485 or BTF1_RS15620 or BTF1_RS03710 or BTF1_RS26700 or BTF1_RS15630 or BTF1_RS02250 or BTF1_RS26840 or BTF1_RS33715 or BTF1_RS03680 or BTF1_RS11585 or BTF1_RS26715) | -
Glycyl-L-tyrosine transport via ABC system | ATP [cytosol] + Glycyl-L-tyrosine [extracellular space] + H2O [cytosol] => ADP [cytosol] + Glycyl-L-tyrosine [cytosol] + H+ [cytosol] + phosphate [cytosol] | several | - | (BTF1_RS26695 or BTF1_RS26860 or BTF1_RS03700 or BTF1_RS02270) or (BTF1_RS03690 or BTF1_RS26685 or BTF1_RS26850 or BTF1_RS01840 or BTF1_RS02260 or BTF1_RS08530) or (BTF1_RS02265 or BTF1_RS26855 or BTF1_RS26690 or BTF1_RS03695) or (BTF1_RS03710 or BTF1_RS15630 or BTF1_RS26700 or BTF1_RS15620 or BTF1_RS06710 or BTF1_RS26720 or BTF1_RS07485 or BTF1_RS11750 or BTF1_RS15625 or BTF1_RS11585 or BTF1_RS26715 or BTF1_RS03680 or BTF1_RS02250 or BTF1_RS26840 or BTF1_RS33715) | -
Glycine Reversible Transport via Proton Symport | Glycine [extracellular space] + H+ [extracellular space] <=> Glycine [cytosol] + H+ [cytosol] | several | - | 1217737.3.239_7.peg | -
H2O Transport via Diffusion | H2O [extracellular space] <=> H2O [cytosol] | several | - | - | -
Heme transport via ABC system | ATP [cytosol] + H2O [cytosol] + Protoheme [extracellular space] => ADP [cytosol] + H+ [cytosol] + Protoheme [cytosol] + phosphate [cytosol] | several | 3.6.3.41 | - | -
hexanesulfonate transport via ABC system | ATP [cytosol] + H2O [cytosol] + hexanesulfonate [extracellular space] => ADP [cytosol] + H+ [cytosol] + hexanesulfonate [cytosol] + phosphate [cytosol] | several | - | BTF1_RS11890 and BTF1_RS11900 and BTF1_RS11895 | -
Mercury (Hg+2) ABC transporter | ATP [cytosol] + H2O [cytosol] + Hg2+ [cytosol] => ADP [cytosol] + H+ [cytosol] + Hg2+ [extracellular space] + phosphate [cytosol] | several | - | BTF1_RS00070 or BTF1_RS16330 | -
Hypoxanthine transport irreversible | Hypoxanthine [extracellular space] => Hypoxanthine [cytosol] | several | - | BTF1_RS01615 or BTF1_RS01240 | -
L-isoleucine transport via ABC system | ATP [cytosol] + H2O [cytosol] + L-isoleucine [extracellular space] => ADP [cytosol] + H+ [cytosol] + L-isoleucine [cytosol] + phosphate [cytosol] | several | - | 1217737.3.1423_22.peg or 1217737.3.1424_25.peg or 1217737.3.1425_24.peg or 1217737.3.1426_23.peg or 1217737.3.1427_26.peg | -
L-isoleucine reversible transport via proton symport | H+ [extracellular space] + L-isoleucine [extracellular space] <=> H+ [cytosol] + L-isoleucine [cytosol] | several | - | BTF1_RS01845 or BTF1_RS20870 or BTF1_RS06920 or BTF1_RS04935 or BTF1_RS01220 or BTF1_RS07600 | -
Transport of L-Isoleucine  via Sodium Symport | L-isoleucine [extracellular space] + Sodium [extracellular space] => L-isoleucine [cytosol] + Sodium [cytosol] | several | - | 1217737.3.1405_27.peg or 1217737.3.1547_27.peg or 1217737.3.236_27.peg or 1217737.3.237_28.peg or 1217737.3.341_27.peg or 1217737.3.4284_27.peg or 1217737.3.993_27.peg | -
Indole-3-pyruvate decarboxylase | H+ + Indolepyruvate <=> CO2 + indol-3-ylacetaldehyde | cytosol | 4.1.1.43, 4.1.1.74 | BTF1_RS09395 | -
Inosine Transport in via Proton Symport, Reversible | H+ [extracellular space] + Inosine [extracellular space] <=> H+ [cytosol] + Inosine [cytosol] | several | - | BTF1_RS31345 | -
isethionate transport via ABC system | ATP [cytosol] + H2O [cytosol] + Isethionic acid [extracellular space] => ADP [cytosol] + H+ [cytosol] + Isethionic acid [cytosol] + phosphate [cytosol] | several | - | BTF1_RS11895 and BTF1_RS11900 and BTF1_RS11890 | -
Isoniazid permease | Isoniazid [extracellular space] <=> Isoniazid [cytosol] | several | - | - | -
L-cysteate transport via ABC system | L-cysteate(1-) [extracellular space] + ATP [cytosol] + H2O [cytosol] => L-cysteate(1-) [cytosol] + ADP [cytosol] + H+ [cytosol] + phosphate [cytosol] | several | - | BTF1_RS11895 and BTF1_RS11900 and BTF1_RS11890 | -
L-leucine transport via ABC system | ATP [cytosol] + H2O [cytosol] + L-leucine [extracellular space] => ADP [cytosol] + H+ [cytosol] + L-leucine [cytosol] + phosphate [cytosol] | several | - | 1217737.3.1423_22.peg or 1217737.3.1424_25.peg or 1217737.3.1425_24.peg or 1217737.3.1426_23.peg or 1217737.3.1427_26.peg | -
L-leucine reversible transport via proton symport | H+ [extracellular space] + L-leucine [extracellular space] <=> H+ [cytosol] + L-leucine [cytosol] | several | - | BTF1_RS01220 or BTF1_RS07600 or BTF1_RS01845 or BTF1_RS20870 or BTF1_RS06920 or BTF1_RS04935 | -
Transport of L-Leucine via Sodium Symport | L-leucine [extracellular space] + Sodium [extracellular space] => L-leucine [cytosol] + Sodium [cytosol] | several | - | 1217737.3.1405_27.peg or 1217737.3.1547_27.peg or 1217737.3.236_27.peg or 1217737.3.237_28.peg or 1217737.3.341_27.peg or 1217737.3.4284_27.peg or 1217737.3.993_27.peg | -
L-lysine transport out via proton antiport (cytoplasm to extracellular) | H+ [extracellular space] + L-lysine [cytosol] => H+ [cytosol] + L-lysine [extracellular space] | several | - | BTF1_RS09240 or BTF1_RS05735 or BTF1_RS07285 | -
L-Lactate Reversible Transport via Proton Symport | H+ [extracellular space] + L-lactate [extracellular space] <=> H+ [cytosol] + L-lactate [cytosol] | several | - | BTF1_RS24140 or BTF1_RS03980 or BTF1_RS00840 | -
maltohexaose transport via ABC system | ATP [cytosol] + H2O [cytosol] + Maltohexaose [extracellular space] => ADP [cytosol] + H+ [cytosol] + Maltohexaose [cytosol] + phosphate [cytosol] | several | - | BTF1_RS17985 or BTF1_RS17980 or BTF1_RS18005 or BTF1_RS17990 | -
Maltotriose transport via ABC system | ATP [cytosol] + H2O [cytosol] + maltotriose [extracellular space] => ADP [cytosol] + H+ [cytosol] + maltotriose [cytosol] + phosphate [cytosol] | several | 3.6.3 | BTF1_RS17980 and BTF1_RS17985 and BTF1_RS18005 and BTF1_RS17990 | -
maltose transport via ABC system | ATP [cytosol] + H2O [cytosol] + Maltose [extracellular space] => ADP [cytosol] + H+ [cytosol] + Maltose [cytosol] + phosphate [cytosol] | several | 3.6.3.19 | BTF1_RS18005 or (BTF1_RS17985 and BTF1_RS17980 and BTF1_RS17990) | -
maltose transport via PEP:Pyr PTS | Maltose [extracellular space] + Phosphoenolpyruvate [cytosol] => Maltose 6-phosphate [cytosol] + Pyruvate [cytosol] | several | - | BTF1_RS27855 and unknown gene and BTF1_RS27855 and BTF1_RS18175 | -
D-mannose transport via PEP:Pyr PTS | D-Mannose [extracellular space] + Phosphoenolpyruvate [cytosol] => D-Mannose 6-phosphate [cytosol] + Pyruvate [cytosol] | several | - | unknown genes and BTF1_RS18175 and unknown gene | -
Methanol Diffusion | methanol [extracellular space] <=> methanol [cytosol] | several | - | - | -
L-methionyl-L-alanine transport via ABC system | ATP [cytosol] + H2O [cytosol] + L-methionyl-L-alanine [extracellular space] => ADP [cytosol] + H+ [cytosol] + L-methionyl-L-alanine [cytosol] + phosphate [cytosol] | several | - | (BTF1_RS02270 or BTF1_RS26695 or BTF1_RS03700 or BTF1_RS26860) or (BTF1_RS08530 or BTF1_RS03690 or BTF1_RS02260 or BTF1_RS26850 or BTF1_RS26685 or BTF1_RS01840) or (BTF1_RS02265 or BTF1_RS26855 or BTF1_RS03695 or BTF1_RS26690) or (BTF1_RS03710 or BTF1_RS15630 or BTF1_RS26700 or BTF1_RS15620 or BTF1_RS26720 or BTF1_RS06710 or BTF1_RS07485 or BTF1_RS11750 or BTF1_RS15625 or BTF1_RS11585 or BTF1_RS26715 or BTF1_RS03680 or BTF1_RS02250 or BTF1_RS33715 or BTF1_RS26840) | -
D-methionine transport via ABC system | ATP [cytosol] + H2O [cytosol] + D-Methionine [extracellular space] => ADP [cytosol] + H+ [cytosol] + D-Methionine [cytosol] + phosphate [cytosol] | several | - | (BTF1_RS26620 or BTF1_RS23125 or BTF1_RS27510) and (BTF1_RS27515 or BTF1_RS26630 or BTF1_RS23120 or BTF1_RS23115) and unknown gene | -
L-methionine S-oxide transport via ABC system | ATP [cytosol] + H2O [cytosol] + L-Methionine Sulfoxide [extracellular space] => ADP [cytosol] + H+ [cytosol] + L-Methionine Sulfoxide [cytosol] + phosphate [cytosol] | several | - | (BTF1_RS23115 or BTF1_RS23120 or BTF1_RS26630 or BTF1_RS27515) and (BTF1_RS27510 or BTF1_RS23125 or BTF1_RS26620) and unknown gene | -
L-methionine R-oxide transport via ABC system | ATP [cytosol] + H2O [cytosol] + L-methionine-R-sulfoxide [extracellular space] => ADP [cytosol] + H+ [cytosol] + L-methionine-R-sulfoxide [cytosol] + phosphate [cytosol] | several | - | unknown gene and (BTF1_RS27510 or BTF1_RS26620 or BTF1_RS23125) and (BTF1_RS23120 or BTF1_RS23115 or BTF1_RS27515 or BTF1_RS26630) | -
L-methionine transport via ABC system | ATP [cytosol] + H2O [cytosol] + L-methionine [extracellular space] => ADP [cytosol] + H+ [cytosol] + L-methionine [cytosol] + phosphate [cytosol] | several | - | 1217737.3.2138_26.peg or 1217737.3.2139_27.peg or 1217737.3.2140_28.peg or 1217737.3.4718_25.peg or 1217737.3.4719_25.peg or 1217737.3.4720_24.peg or 1217737.3.4721_23.peg or 1217737.3.4722_23.peg or 1217737.3.5399_24.peg or 1217737.3.5400_23.peg or 1217737.3.5401_25.peg or 1217737.3.5554_23.peg or 1217737.3.5555_24.peg or 1217737.3.5556_25.peg | -
L-methionine reversible transport via proton symport | H+ [extracellular space] + L-methionine [extracellular space] <=> H+ [cytosol] + L-methionine [cytosol] | several | - | 1217737.3.986.peg | -
Menaquinone Secretion/ Uptake (Menaquinone 8) | Menaquinone 8 [cytosol] <=> Menaquinone 8 [extracellular space] | several | - | - | -
mannitol transport via PEP:Pyr PTS | D-Mannitol [extracellular space] + Phosphoenolpyruvate [cytosol] => D-Mannitol 1-phosphate [cytosol] + Pyruvate [cytosol] | several | - | unknown genes and BTF1_RS18175 | -
manganese transport via ABC system | ATP [cytosol] + H2O [cytosol] + Mn2+ [extracellular space] => ADP [cytosol] + H+ [cytosol] + Mn2+ [cytosol] + phosphate [cytosol] | several | 3.6.3.35 | BTF1_RS13025 and BTF1_RS13020 and BTF1_RS13030 and unknown gene | -
manganese transport in via proton symport | H+ [extracellular space] + Mn2+ [extracellular space] => H+ [cytosol] + Mn2+ [cytosol] | several | - | BTF1_RS06735 | -
molybdate transport via ABC system | ATP [cytosol] + H2O [cytosol] + Molybdate [extracellular space] => ADP [cytosol] + H+ [cytosol] + Molybdate [cytosol] + phosphate [cytosol] | several | 3.6.3.29 | BTF1_RS26755 | -
MOPS transport via ABC system | ATP [cytosol] + H2O [cytosol] + 3-(n-Morpholino)Propanesulfonic Acid [extracellular space] => ADP [cytosol] + H+ [cytosol] + 3-(n-Morpholino)Propanesulfonic Acid [cytosol] + phosphate [cytosol] | several | - | BTF1_RS11895 and BTF1_RS11900 and BTF1_RS11890 | -
methanesulfonate transport via ABC system (periplasm) | ATP [cytosol] + H2O [cytosol] + methanesulfonate [extracellular space] => ADP [cytosol] + H+ [cytosol] + methanesulfonate [cytosol] + phosphate [cytosol] | several | - | BTF1_RS11895 and BTF1_RS11900 and BTF1_RS11890 | -
Uptake of Nicotinic Acid | Nicotinate [extracellular space] => Nicotinate [cytosol] | several | - | 1217737.3.5141.peg | -
Sodium Proton Antiporter (H:Na Is 1:1) | H+ [extracellular space] + Sodium [cytosol] <=> H+ [cytosol] + Sodium [extracellular space] | several | - | (BTF1_RS21815 or BTF1_RS23405 or BTF1_RS01925) or BTF1_RS01265 or (BTF1_RS01265 and BTF1_RS27650) | -
Transport of Ammonium ion | Ammonium [extracellular space] <=> Ammonium [cytosol] | several | 3.2.1.18 | - | -
NMN permease | NMN [extracellular space] => NMN [cytosol] | several | - | 1217737.3.5422_8.peg | -
nitrate transport in via proton symport | H+ [extracellular space] + Nitrate [extracellular space] => H+ [cytosol] + Nitrate [cytosol] | several | - | BTF1_RS08075 | -
nitrate transport in via nitrite antiport | Nitrite [cytosol] + Nitrate [extracellular space] => Nitrite [extracellular space] + Nitrate [cytosol] | several | - | 1217737.3.1638_9.peg | -
O2 transport in via diffusion | O2 [extracellular space] => O2 [cytosol] | several | - | - | -
Oxalate secretion by diffusion | oxalate(2-) [cytosol] => oxalate(2-) [extracellular space] | several | - | - | -
Lead (Pb+2) ABC transporter | ATP [cytosol] + H2O [cytosol] + Lead [cytosol] => ADP [cytosol] + H+ [cytosol] + Lead [extracellular space] + phosphate [cytosol] | several | - | BTF1_RS00070 or BTF1_RS16330 | -
pimelate transport via diffusion, reversible | Pimelate [extracellular space] <=> Pimelate [cytosol] | several | - | - | -
phosphate transport via ABC system | ATP [cytosol] + H2O [cytosol] + phosphate [extracellular space] => ADP [cytosol] + H+ [cytosol] + 2 phosphate [cytosol] | several | 3.6.3.27 | (BTF1_RS19340 or BTF1_RS01345) and BTF1_RS19325 and (BTF1_RS01355 or BTF1_RS19330) and (BTF1_RS19335 or BTF1_RS01350) | -
PIt6b irreversible | H+ [extracellular space] + phosphate [extracellular space] => H+ [cytosol] + phosphate [cytosol] | several | - | BTF1_RS04990 | -
PIt7ir | 3 Sodium [extracellular space] + phosphate [extracellular space] => 3 Sodium [cytosol] + phosphate [cytosol] | several | - | BTF1_RS01760 | -
Pantothenate sodium symporter | Sodium [extracellular space] + (R)-Pantothenate [extracellular space] => Sodium [cytosol] + (R)-Pantothenate [cytosol] | several | - | 1217737.3.3118_1.peg or 1217737.3.788_1.peg | -
Diphosphate export via proton symport | H+ [cytosol] + Diphosphate [cytosol] => H+ [extracellular space] + Diphosphate [extracellular space] | several | - | BTF1_RS04990 | -
Transport of Proline via Pat4 | L-proline [extracellular space] <=> L-proline [cytosol] | several | - | BTF1_RS12325 | -
L proline transport in via proton symport | H+ [extracellular space] + L-proline [extracellular space] => H+ [cytosol] + L-proline [cytosol] | several | - | BTF1_RS12325 | -
Na+/Proline-L Symporter | Sodium [extracellular space] + L-proline [extracellular space] => Sodium [cytosol] + L-proline [cytosol] | several | - | BTF1_RS03930 | -
Putrescine-ABC transport | ATP [cytosol] + H2O [cytosol] + Putrescine [extracellular space] => ADP [cytosol] + H+ [cytosol] + phosphate [cytosol] + Putrescine [cytosol] | several | 3.6.3.31 | BTF1_RS04185 and unknown gene and BTF1_RS04190 and BTF1_RS04180 and unknown gene and BTF1_RS04175 and unknown gene | -
riboflavin transport in via proton symport reversible | H+ [extracellular space] + Riboflavin [extracellular space] <=> H+ [cytosol] + Riboflavin [cytosol] | several | - | BTF1_RS05130 | -
salicin transport via PEP:Pyr PTS | Phosphoenolpyruvate [cytosol] + Salicin [extracellular space] => Pyruvate [cytosol] + Salicin 6-phosphate [cytosol] | several | - | unknown genes and BTF1_RS18175 | -
D sorbitol transport via PEPPyr PTS | Phosphoenolpyruvate [cytosol] + D-glucitol [extracellular space] => Pyruvate [cytosol] + D-Sorbitol 6-phosphate [cytosol] | several | - | unknown genes and BTF1_RS18175 | -
sulfate transport in via proton symport | H+ [extracellular space] + sulfate [extracellular space] <=> H+ [cytosol] + sulfate [cytosol] | several | - | BTF1_RS01055 or BTF1_RS02175 | -
succinate transport via proton symport | H+ [extracellular space] + Succinate [extracellular space] <=> H+ [cytosol] + Succinate [cytosol] | several | - | - | -
sucrose transport via PEP:Pyr PTS | Phosphoenolpyruvate [cytosol] + Sucrose [extracellular space] => Pyruvate [cytosol] + Sucrose 6-phosphate [cytosol] | several | 2.7.1.69 | unknown genes and BTF1_RS18175 and unknown gene | -
sulfoacetate transport via ABC system | ATP [cytosol] + H2O [cytosol] + sulfoacetate [extracellular space] => ADP [cytosol] + H+ [cytosol] + phosphate [cytosol] + sulfoacetate [cytosol] | several | - | BTF1_RS11895 and BTF1_RS11890 and BTF1_RS11900 | -
taurine transport via ABC system | ATP [cytosol] + H2O [cytosol] + Taurine [extracellular space] => ADP [cytosol] + H+ [cytosol] + phosphate [cytosol] + Taurine [cytosol] | several | 3.6.3.36 | BTF1_RS11900 and BTF1_RS11890 and BTF1_RS11895 | -
Thymidine Transport in via Proton Symport Reversible | H+ [extracellular space] + Thymidine [extracellular space] <=> H+ [cytosol] + Thymidine [cytosol] | several | - | BTF1_RS31345 | -
thiamine transport via ABC system | ATP [cytosol] + H2O [cytosol] + Thiamin [extracellular space] => ADP [cytosol] + H+ [cytosol] + phosphate [cytosol] + Thiamin [cytosol] | several | - | 1217737.3.273_25.peg or 1217737.3.274_24.peg or 1217737.3.275_23.peg or 1217737.3.4522_25.peg or 1217737.3.5636_24.peg or 1217737.3.5637_23.peg or 1217737.3.5638_25.peg | -
trehalose transport via PEP:Pyr PTS | Phosphoenolpyruvate [cytosol] + Trehalose [extracellular space] => Pyruvate [cytosol] + alpha,alpha-Trehalose 6-phosphate [cytosol] | several | 2.7.1.69 | BTF1_RS00935 and unknown gene and BTF1_RS00935 and BTF1_RS18175 | -
uracil transport in via proton symport | H+ [extracellular space] + uracil [extracellular space] => H+ [cytosol] + uracil [cytosol] | several | - | BTF1_RS17370 | -
Uridine Transport in via Proton Symport Reversible | H+ [extracellular space] + Uridine [extracellular space] <=> H+ [cytosol] + Uridine [cytosol] | several | - | BTF1_RS31345 | -
L-valine transport via ABC system | ATP [cytosol] + H2O [cytosol] + L-valine [extracellular space] => ADP [cytosol] + H+ [cytosol] + phosphate [cytosol] + L-valine [cytosol] | several | - | 1217737.3.1423_22.peg or 1217737.3.1424_25.peg or 1217737.3.1425_24.peg or 1217737.3.1426_23.peg or 1217737.3.1427_26.peg | -
L-valine reversible transport via proton symport | H+ [extracellular space] + L-valine [extracellular space] <=> H+ [cytosol] + L-valine [cytosol] | several | - | BTF1_RS04935 or BTF1_RS20870 or BTF1_RS06920 or BTF1_RS01845 or BTF1_RS07600 or BTF1_RS01220 | -
L-Valine Transport in via Sodium Symport | Sodium [extracellular space] + L-valine [extracellular space] => Sodium [cytosol] + L-valine [cytosol] | several | - | 1217737.3.1405_27.peg or 1217737.3.1547_27.peg or 1217737.3.236_27.peg or 1217737.3.237_28.peg or 1217737.3.341_27.peg or 1217737.3.4284_27.peg or 1217737.3.993_27.peg | -
xanthine transport in via proton symport | H+ [extracellular space] + Xanthine [extracellular space] => H+ [cytosol] + Xanthine [cytosol] | several | - | 1217737.3.1120.peg or 1217737.3.4823.peg or 1217737.3.5117.peg | -
Major Facilitator (Mfs) Tcdb:2.A.18.6.3 | L-glutamate [extracellular space] + Sodium [extracellular space] => L-glutamate [cytosol] + Sodium [cytosol] | several | - | BTF1_RS04680 or BTF1_RS24085 | -
Major Facilitator(MFS) TCDB:2.A.1.14.6 | Chloride [extracellular space] <=> Chloride [cytosol] | several | - | - | -
Major Facilitator (Mfs) Tcdb:2.A.18.8.1 | H+ [extracellular space] + L-serine [extracellular space] => H+ [cytosol] + L-serine [cytosol] | several | - | BTF1_RS01235 or BTF1_RS14025 | -
Major Facilitator (Mfs) Tcdb:2.A.1.44.1 | L-serine [extracellular space] <=> L-serine [cytosol] | several | - | 1217737.3.2871_11.peg | -
7-Aminoclonazepam transport, reversible, hypothetical reaction | 7-Aminoclonazepam [extracellular space] <=> 7-Aminoclonazepam [cytosol] | several | - | - | -
7-Amino Nitrozepam transport, reversible, hypothetical reaction | 7-Amino Nitrozepam [extracellular space] <=> 7-Amino Nitrozepam [cytosol] | several | - | - | -
Chloramphenicol transport, reversible, hypothetical reaction | Chloramphenicol [extracellular space] <=> Chloramphenicol [cytosol] | several | - | - | -
Clonazepam transport, reversible, hypothetical reaction | Clonazepam [extracellular space] <=> Clonazepam [cytosol] | several | - | - | -
Nitrosochloramphenicol transport, reversible, hypothetical reaction | Nitrosochloramphenicol [extracellular space] <=> Nitrosochloramphenicol [cytosol] | several | - | - | -
Nitrazepam transport, reversible, hypothetical reaction | Nitrazepam, Benzalin, Neozepam [extracellular space] <=> Nitrazepam, Benzalin, Neozepam [cytosol] | several | - | - | -
Copper transport via ABC system | ATP [cytosol] + Cu2+ [extracellular space] + H2O [cytosol] => ADP [cytosol] + Cu2+ [cytosol] + H+ [cytosol] + phosphate [cytosol] | several | 3.6.3.4 | BTF1_RS16330 or BTF1_RS00070 | -
Copper export via ATPase | ATP [cytosol] + Cu2+ [cytosol] + H2O [cytosol] => ADP [cytosol] + Cu2+ [extracellular space] + H+ [cytosol] + phosphate [cytosol] | several | 3.6.3, 3.6.3.4 | BTF1_RS16330 or BTF1_RS00070 | -
magnesium transport via ABC system | ATP [cytosol] + H2O [cytosol] + magnesium [extracellular space] => ADP [cytosol] + H+ [cytosol] + magnesium [cytosol] + phosphate [cytosol] | several | 3.6.3.2 | - | -
magnesium transport in/out via permease (no H+) | magnesium [cytosol] <=> magnesium [extracellular space] | several | - | BTF1_RS07530 or BTF1_RS12940 or BTF1_RS18360 | -
D-ribose transport out via ABC system | ATP [cytosol] + H2O [cytosol] + D-ribose [cytosol] => ADP [cytosol] + H+ [cytosol] + phosphate [cytosol] + D-ribose [extracellular space] | several | - | BTF1_RS01105 and BTF1_RS01095 and BTF1_RS01110 and BTF1_RS01100 | -
D-ribose transport via ABC system | ATP [cytosol] + H2O [cytosol] + D-ribose [extracellular space] => ADP [cytosol] + H+ [cytosol] + phosphate [cytosol] + D-ribose [cytosol] | several | 3.6.3.17 | BTF1_RS01100 and BTF1_RS01105 and BTF1_RS01095 and BTF1_RS01110 | -
spermidine transport via ABC system | ATP [cytosol] + H2O [cytosol] + Spermidine [extracellular space] => ADP [cytosol] + H+ [cytosol] + phosphate [cytosol] + Spermidine [cytosol] | several | 3.6.3.31 | BTF1_RS04180 and unknown gene and BTF1_RS04190 and BTF1_RS04185 and unknown gene and BTF1_RS04175 and unknown gene | -
spermidine excretion (cytosol to extracellular) | Spermidine [cytosol] => Spermidine [extracellular space] | several | - | - | -